Riboflavin metabolism in Homo sapiens
Subsystem of blankName (saracardoso/Metabolic_Models), a genome-scale metabolic model of Homo sapiens. It holds 6 reactions and 13 genes.

- FAD + H2O -> AMP + FMN + 2 H+ in the cytosol. MAR06509 (EC 3.6.1.9, 3.6.1.18), encoded by ENPP3 or ENPP1. PMID 11579996, 11946484, 1315502, 5636362, 8881717, 9211338. Rhea 13890, 13889; KEGG R00160; MetaNetX MNXR99209. Closed in the default model.
- FMN + H2O -> Pi + riboflavin in the cytosol. MAR06507 (EC 3.1.3.2), encoded by ACP3 or ACP5 or ACP4 or ACP1 or PXYLP1 or ACP6 or ACP7. PMID 12623014, 14630025. Rhea 35588, 35587; KEGG R00548; MetaNetX MNXR95393. Closed in the default model.
- ATP + riboflavin -> ADP + FMN + H+ in the cytosol. MAR06506 (EC 2.7.1.26), encoded by RFK. PMID 12623014, 14630025. Rhea 14358, 14357; KEGG R00549; MetaNetX MNXR103429. Closed in the default model.
- ATP + FMN + H+ -> FAD + PPi in the cytosol. MAR06508 (EC 2.7.7.2), encoded by FLAD1 or LENEP. PMID 16643857, 2157358, 6298797. Rhea 17238, 17237; KEGG R00161; MetaNetX MNXR95501. Closed in the default model.
- FAD + H+ + NADH -> FADH2 + NAD+ in the cytosol. MAR06510 (EC 1.5.1.38), no gene assigned. PMID 10620517. KEGG R09748; MetaNetX MNXR99215. Closed in the default model.
- FAD + H+ + NADPH -> FADH2 + NADP+ in the cytosol. MAR06511 (EC 1.5.1.30), encoded by BLVRB. PMID 10620517. KEGG R09520; MetaNetX MNXR99216.